# Folate transport and metabolism - Lachnospiraceae bacterium JLR.KK008
KEGG pathway lbp04981
Organism: Lachnospiraceae bacterium JLR.KK008 (Prokaryotes > Bacteria > Clostridia > unclassified Lachnospiraceae)
Genes are placed on KEGG's reference pathway by orthology. The organism may not use every step.
Only part of this genome's gene assignments is listed here.
Class: Organismal Systems > Digestive system

Genes
- glyA (V1224_04650): glycine hydroxymethyltransferase [K00600; EC 2.1.2.1]
